Carbohydrate Metabolism in an organism or community that the file does not name
Subsystem of SRR9206371.asm1 (Gibbons-Lab/2021_microbiome_course_data), a genome-scale metabolic model of an organism or community that the file does not name. It holds 3 reactions and 2 genes.
The model file names no subsystems; reactions are grouped by the subsystem or pathway that their identifiers have in BiGG, VMH, KEGG or MetaCyc, so a group may be only a fragment of its pathway.

reaction | equation | compartment | EC | gene rule | PMID
ACOAM: Acetate CoA ligase AMP-forming | Acetate + ATP -> Acetyl adenylate + Diphosphate | cytosol | - | k141_26_50 | -
AACLAM: Acetyl adenylate CoA ligase AMP-forming | Acetyl adenylate + Coenzyme A <-> Acetyl-CoA + AMP | cytosol | - | k141_26_50 | -
GalMr: Aldose 1-epimerase | Alpha D-glucose <-> D-Glucose | cytosol | 5.1.3.3 | k141_31_22 | -

Genes: k141_26_50, k141_31_22